One subsystem of Path2Models BMID000000142756, a genome-scale metabolic model of Streptococcus suis D9: 1 reaction and 4 genes.
The model assigns no subsystems; reactions are grouped by the KEGG pathway of their KEGG reaction, so a group may be only a fragment of its pathway. Arrows are two-way because the pipeline did not curate directions.

1. Acetyl-CoA:carbon-dioxide ligase (ADP-forming), EC 6.4.1.2
   H(+) + malonyl-CoA(5-) + ADP + phosphate <-> acetyl-CoA(4-) + ATP + bicarbonate  (intracellular)
   Genes: SSUD9_1803 or SSUD9_1804 or SSUD9_1805 or SSUD9_1807

Subsystem: Aflatoxin biosynthesis